The Consensus Genome-Scale Metabolic Model of Yeast (vttresearch/Comp2GPR): genome-scale metabolic model of Saccharomyces cerevisiae S288C
File Empty_Yeast9-GEM_Comp2GPR.xml in the GitHub repository vttresearch/Comp2GPR.

The model has 4131 reactions, 2806 metabolites and 1118 genes. Metabolites by compartment: cytoplasm 880, mitochondrion 359, extracellular 281, endoplasmic reticulum membrane 240, lipid particle 145, mitochondrial membrane 145, peroxisome 137, endoplasmic reticulum 135, cell envelope 121, vacuolar membrane 86, nucleus 82, Golgi membrane 79, Golgi 61, vacuole 55.

Subsystems (reactions, genes):
- Glycerophospholipid metabolism: 472, 33
- Glycerolipid metabolism: 365, 29
- Exchange reaction: 274, 0
- Transport [c, e]: 268, 119
- Inositol phosphate metabolism: 213, 59
- SLIME reaction: 188, 0
- Sphingoglycolipid metabolism: 170, 6
- Transport [c, m]: 131, 36
- Purine metabolism: 98, 65
- Sphingolipid metabolism: 88, 25
- Fatty acid degradation: 82, 6
- Transport [erm, lp]: 78, 0
- Transport [c, erm]: 72, 4
- Pyrimidine metabolism: 66, 36
- Transport [ce, erm]: 60, 3
- Transport [c, v]: 57, 24
- Transport [c, n]: 49, 0
- Fatty acid biosynthesis: 46, 18
- Transport [c, p]: 45, 4
- Biosynthesis of unsaturated fatty acids: 44, 11
- Steroid biosynthesis: 43, 20
- Transport [er, g]: 41, 1
- Transport [erm, gm]: 41, 4
- tRNA metabolism: 40, 41
- Transport [erm, vm]: 40, 0
- Transport [c, ce]: 36, 11
- Glycolysis / gluconeogenesis: 35, 45
- Fatty acid ester pathway: 35, 22
- Terpenoid backbone biosynthesis: 34, 16
- Transport [c, lp]: 34, 0
- Glycine, serine and threonine metabolism: 33, 24
- Cysteine and methionine metabolism: 31, 35
- Arginine and proline metabolism: 31, 27
- Transport [c, er]: 30, 6
- Transport [erm, mm]: 30, 0
- Glutathione metabolism: 27, 18
- N-glycan biosynthesis: 25, 42
- Pyruvate metabolism: 24, 29
- Valine, leucine and isoleucine metabolism: 23, 13
- Nicotinate and nicotinamide metabolism: 22, 23
- Alanine, aspartate and glutamate metabolism: 21, 30
- Phenylalanine, tyrosine and tryptophan biosynthesis: 21, 15
- Tryptophan metabolism: 21, 19
- Complex alcohol metabolism: 21, 13
- Starch and sucrose metabolism: 20, 28
- Citrate cycle (TCA cycle): 20, 27
- Thiamine metabolism: 18, 18
- Porphyrin and chlorophyll metabolism: 17, 20
- Alternate carbon metabolism: 17, 17
- Transport [c, g]: 17, 5
- Riboflavin metabolism: 16, 17
- Sulfur metabolism: 16, 19
- Pentose phosphate pathway: 16, 31
- Folate biosynthesis: 15, 13
- Oxidative phosphorylation: 15, 17
- Transport [c, mm]: 15, 1
- Transport [c, vm]: 14, 1
- Histidine metabolism: 13, 13
- Fructose and mannose metabolism: 13, 12
- Ubiquinone and other terpenoid-quinone biosynthesis: 12, 15
- Vitamin b6 metabolism: 12, 13
- One carbon pool by folate: 12, 10
- Dipeptidases: 12, 4
- Pantothenate and coa biosynthesis: 11, 12
- Arginine biosynthesis: 11, 9
- Lysine metabolism: 10, 15
- Tyrosine metabolism: 10, 8
- Glyoxylate and dicarboxylate metabolism: 10, 8
- Amino sugar and nucleotide sugar metabolism: 10, 14
- Galactose metabolism: 10, 7
- Glycosylphosphatidylinositol (gpi)-anchor biosynthesis: 9, 15
- Phenylalanine metabolism: 9, 18
- Pentose and glucuronate interconversions: 9, 6
- Growth: 9, 0
- Transport [erm, n]: 8, 0
- Transport [vm, gm]: 8, 0
- Transport [vm, ce]: 8, 0
- Nitrogen metabolism: 7, 3
- Butanoate metabolism: 6, 6
- Arachidonic acid metabolism: 6, 1
- Transport [c, gm]: 6, 0
- Transport [m, mm]: 6, 3
- Methylglyoxal metabolism: 6, 6
- Lipoic acid metabolism: 6, 3
- Biotin metabolism: 5, 4
- C5-branched dibasic acid metabolism: 5, 5
- Transport [erm, er]: 5, 1
- Transport [p, m]: 5, 0
- Propanoate metabolism: 4, 4
- Phosphatidylinositol signaling system: 4, 1
- Beta-alanine metabolism: 4, 4
- Cyclic nucleotide metabolism: 3, 1
- Carnitine metabolism: 3, 2
- Cellular response to anaerobic conditions: 3, 2
- Transport[c, e]: 3, 1
- Ascospore biosynthesis: 2, 1
- Superoxide metabolism: 2, 2
- Other: 2, 2
- Ascorbate and aldarate metabolism: 2, 3
- Taurine and hypotaurine metabolism: 2, 0
- Transport [e, ce]: 1, 2
- Transport [m, v]: 1, 2
- Threonylcarbamoyladenosine metabolism: 1, 1
- Peptidyl-diphthamide biosynthetic process: 1, 1
- DNA repair: 1, 1
- Insect hormone biosynthesis: 1, 3
- Transport between c and e: 1, 0

Biomass reaction biomass pseudoreaction: 55.3 ATP + 55.3 H2O + lipid + protein + carbohydrate + RNA + DNA + cofactor + ion => 55.3 ADP + biomass + 55.3 H+ + 55.3 phosphate